One subsystem of EMBL GEMs Bacillus timonensis MM10403188, a genome-scale metabolic model of Bacillus timonensis MM10403188: 102 reactions and 43 genes.
The model file names no subsystems; reactions are grouped by the subsystem or pathway that their identifiers have in BiGG, VMH, KEGG or MetaCyc, so a group may be only a fragment of its pathway.

- Acetoacetyl-ACP + H+ + NADPH ⇌ (3R)-3-Hydroxyacyl-[acyl-carrier protein] + NADP+ in the cytosol. 3-oxoacyl-[acyl-carrier-protein] reductase (n-C4:0) (EC 1.1.1.100), encoded by WP_010281227.1 or WP_010282131.1 or WP_010282288.1 or WP_010676988.1 or WP_042341960.1.
- (3R)-3-Hydroxyacyl-[acyl-carrier protein] → But-2-enoyl-[acyl-carrier protein] + H2O in the cytosol. 3-hydroxyacyl-[acyl-carrier-protein] dehydratase (n-C4:0) (EC 4.2.1.58), no gene assigned.
- But-2-enoyl-[acyl-carrier protein] + H+ + NADH → Butyryl-ACP (n-C4:0ACP) + NAD+ in the cytosol. Enoyl-[acyl-carrier-protein] reductase (NADH) (n-C4:0) (EC 2.3.1.-), encoded by WP_010282816.1.
- Butyryl-ACP (n-C4:0ACP) + H+ + Malonyl-[acyl-carrier protein] → 3-Oxohexanoyl-[acyl-carrier protein] + Acyl carrier protein + CO2 in the cytosol. 3-oxoacyl-[acyl-carrier-protein] synthase (n-C6:0) (EC 2.3.1.86), encoded by WP_010676901.1.
- 3-Oxohexanoyl-[acyl-carrier protein] + H+ + NADPH ⇌ (R)-3-Hydroxyhexanoyl-[acyl-carrier protein] + NADP+ in the cytosol. 3-oxoacyl-[acyl-carrier-protein] reductase (n-C6:0) (EC 2.3.1.86), encoded by WP_010281227.1 or WP_010282131.1 or WP_010282288.1 or WP_010676988.1 or WP_042341960.1.
- (R)-3-Hydroxyhexanoyl-[acyl-carrier protein] → H2O + Trans-Hex-2-enoyl-[acyl-carrier protein] in the cytosol. 3-hydroxyacyl-[acyl-carrier-protein] dehydratase (n-C6:0) (EC 4.2.1.59), no gene assigned.
- H+ + NADH + Trans-Hex-2-enoyl-[acyl-carrier protein] → Hexanoyl-ACP (n-C6:0ACP) + NAD+ in the cytosol. Enoyl-[acyl-carrier-protein] reductase (NADH) (n-C6:0) (EC 2.3.1.-), encoded by WP_010282816.1.
- H+ + Hexanoyl-ACP (n-C6:0ACP) + Malonyl-[acyl-carrier protein] → 3-Oxooctanoyl-[acyl-carrier protein] + Acyl carrier protein + CO2 in the cytosol. 3-oxoacyl-[acyl-carrier-protein] synthase (n-C8:0) (EC 2.3.1.86), encoded by WP_010676901.1.
- 3-Oxooctanoyl-[acyl-carrier protein] + H+ + NADPH ⇌ (R)-3-Hydroxyoctanoyl-[acyl-carrier protein] + NADP+ in the cytosol. 3-oxoacyl-[acyl-carrier-protein] reductase (n-C8:0) (EC 2.3.1.86), encoded by WP_010281227.1 or WP_010282131.1 or WP_010282288.1 or WP_010676988.1 or WP_042341960.1.
- (R)-3-Hydroxyoctanoyl-[acyl-carrier protein] → H2O + Trans-Oct-2-enoyl-[acyl-carrier protein] in the cytosol. 3-hydroxyacyl-[acyl-carrier-protein] dehydratase (n-C8:0) (EC 4.2.1.59), no gene assigned.
- H+ + NADH + Trans-Oct-2-enoyl-[acyl-carrier protein] → NAD+ + Octanoyl-ACP (n-C8:0ACP) in the cytosol. Enoyl-[acyl-carrier-protein] reductase (NADH) (n-C8:0) (EC 2.3.1.-), encoded by WP_010282816.1.
- H+ + Malonyl-[acyl-carrier protein] + Octanoyl-ACP (n-C8:0ACP) → 3-Oxodecanoyl-[acyl-carrier protein] + Acyl carrier protein + CO2 in the cytosol. 3-oxoacyl-[acyl-carrier-protein] synthase (n-C10:0) (EC 2.3.1.86), encoded by WP_010676901.1.
- 3-Oxodecanoyl-[acyl-carrier protein] + H+ + NADPH ⇌ (R)-3-Hydroxydecanoyl-[acyl-carrier protein] + NADP+ in the cytosol. 3-oxoacyl-[acyl-carrier-protein] reductase (n-C10:0) (EC 2.3.1.86), encoded by WP_010281227.1 or WP_010282131.1 or WP_010282288.1 or WP_010676988.1 or WP_042341960.1.
- (R)-3-Hydroxydecanoyl-[acyl-carrier protein] → H2O + Trans-Dec-2-enoyl-[acyl-carrier protein] in the cytosol. 3-hydroxyacyl-[acyl-carrier-protein] dehydratase (n-C10:0) (EC 4.2.1.59), no gene assigned.
- H+ + NADH + Trans-Dec-2-enoyl-[acyl-carrier protein] → Decanoyl-ACP (n-C10:0ACP) + NAD+ in the cytosol. Enoyl-[acyl-carrier-protein] reductase (NADH) (n-C10:0) (EC 2.3.1.-), encoded by WP_010282816.1.
- Decanoyl-ACP (n-C10:0ACP) + H+ + Malonyl-[acyl-carrier protein] → 3-Oxododecanoyl-[acyl-carrier protein] + Acyl carrier protein + CO2 in the cytosol. 3-oxoacyl-[acyl-carrier-protein] synthase (n-C12:0) (EC 2.3.1.86), encoded by WP_010676901.1.
- 3-Oxododecanoyl-[acyl-carrier protein] + H+ + NADPH ⇌ (R)-3-Hydroxydodecanoyl-[acyl-carrier protein] + NADP+ in the cytosol. 3-oxoacyl-[acyl-carrier-protein] reductase (n-C12:0) (EC 2.3.1.86), encoded by WP_010281227.1 or WP_010282131.1 or WP_010282288.1 or WP_010676988.1 or WP_042341960.1.
- (R)-3-Hydroxydodecanoyl-[acyl-carrier protein] → H2O + Trans-Dodec-2-enoyl-[acyl-carrier protein] in the cytosol. 3-hydroxyacyl-[acyl-carrier-protein] dehydratase (n-C12:0) (EC 4.2.1.59), no gene assigned.
- H+ + NADH + Trans-Dodec-2-enoyl-[acyl-carrier protein] → Dodecanoyl-ACP (n-C12:0ACP) + NAD+ in the cytosol. Enoyl-[acyl-carrier-protein] reductase (NADH) (n-C12:0) (EC 2.3.1.-), encoded by WP_010282816.1.
- Dodecanoyl-ACP (n-C12:0ACP) + H+ + Malonyl-[acyl-carrier protein] → 3-Oxotetradecanoyl-[acyl-carrier protein] + Acyl carrier protein + CO2 in the cytosol. 3-oxoacyl-[acyl-carrier-protein] synthase (n-C14:0) (EC 2.3.1.86), encoded by WP_010676901.1.
- 3-Oxotetradecanoyl-[acyl-carrier protein] + H+ + NADPH ⇌ (R)-3-Hydroxytetradecanoyl-[acyl-carrier protein] + NADP+ in the cytosol. 3-oxoacyl-[acyl-carrier-protein] reductase (n-C14:0) (EC 2.3.1.86), encoded by WP_010281227.1 or WP_010282131.1 or WP_010282288.1 or WP_010676988.1 or WP_042341960.1.
- (R)-3-Hydroxytetradecanoyl-[acyl-carrier protein] → H2O + Trans-Tetradec-2-enoyl-[acyl-carrier protein] in the cytosol. 3-hydroxyacyl-[acyl-carrier-protein] dehydratase (n-C14:0) (EC 4.2.1.59), no gene assigned.
- H+ + NADH + Trans-Tetradec-2-enoyl-[acyl-carrier protein] → Myristoyl-ACP (n-C14:0ACP) + NAD+ in the cytosol. Enoyl-[acyl-carrier-protein] reductase (NADH) (n-C14:0) (EC 2.3.1.-), encoded by WP_010282816.1.
- H+ + Malonyl-[acyl-carrier protein] + Myristoyl-ACP (n-C14:0ACP) → 3-Oxohexadecanoyl-[acyl-carrier protein] + Acyl carrier protein + CO2 in the cytosol. 3-oxoacyl-[acyl-carrier-protein] synthase (n-C16:0) (EC 2.3.1.86), encoded by WP_010676901.1.
- 3-Oxohexadecanoyl-[acyl-carrier protein] + H+ + NADPH ⇌ R-3-hydroxypalmitoyl-[acyl-carrier protein] + NADP+ in the cytosol. 3-oxoacyl-[acyl-carrier-protein] reductase (n-C16:0) (EC 2.3.1.86), encoded by WP_010281227.1 or WP_010282131.1 or WP_010282288.1 or WP_010676988.1 or WP_042341960.1.
- R-3-hydroxypalmitoyl-[acyl-carrier protein] → H2O + Trans-Hexadec-2-enoyl-[acyl-carrier protein] in the cytosol. 3-hydroxyacyl-[acyl-carrier-protein] dehydratase (n-C16:0) (EC 4.2.1.59), no gene assigned.
- H+ + NADH + Trans-Hexadec-2-enoyl-[acyl-carrier protein] → NAD+ + Palmitoyl-ACP (n-C16:0ACP) in the cytosol. Enoyl-[acyl-carrier-protein] reductase (NADH) (n-C16:0) (EC 1.3.1.9), encoded by WP_010282816.1.
- H+ + Malonyl-[acyl-carrier protein] + Palmitoyl-ACP (n-C16:0ACP) → 3-Oxooctadecanoyl-[acyl-carrier protein] + Acyl carrier protein + CO2 in the cytosol. 3-oxoacyl-[acyl-carrier-protein] synthase (n-C18:0) (EC 2.3.1.41), encoded by WP_010676901.1.
- 3-Oxooctadecanoyl-[acyl-carrier protein] + H+ + NADPH ⇌ (R)-3-Hydroxyoctadecanoyl-[acyl-carrier protein] + NADP+ in the cytosol. 3-oxoacyl-[acyl-carrier-protein] reductase (n-C18:0) (EC 1.1.1.100), encoded by WP_010281227.1 or WP_010282131.1 or WP_010282288.1 or WP_010676988.1 or WP_042341960.1.
- (R)-3-Hydroxyoctadecanoyl-[acyl-carrier protein] → H2O + Trans-octadec-2-enoyl-[acyl-carrier protein] in the cytosol. 3-hydroxyacyl-[acyl-carrier-protein] dehydratase (n-C18:0) (EC 4.2.1.61), no gene assigned.
- H+ + NADH + Trans-octadec-2-enoyl-[acyl-carrier protein] → NAD+ + Octadecanoyl-ACP (n-C18:0ACP) in the cytosol. Enoyl-[acyl-carrier-protein] reductase (NADH) (n-C18:0) (EC 1.3.1.9), encoded by WP_010282816.1.
- Acyl carrier protein + ATP + Hexadecanoate (n-C16:0) → AMP + Palmitoyl-ACP (n-C16:0ACP) + Diphosphate in the cytosol. Acyl-[acyl-carrier-protein] synthetase  (n-C16:0) (EC 6.2.1.20), no gene assigned.
- Acyl carrier protein + ATP + Octadecenoate (n-C18:1) → AMP + Cis-octadec-11-enoyl-[acyl-carrier protein] (n-C18:1) + Diphosphate in the cytosol. Acyl-[acyl-carrier-protein] synthetase  (n-C18:1), no gene assigned.
- Trans-Dec-2-enoyl-[acyl-carrier protein] ⇌ Cis-dec-3-enoyl-[acyl-carrier protein] (n-C10:1) in the cytosol. Trans-2-decenoyl-ACP isomerase, no gene assigned.
- Cis-dec-3-enoyl-[acyl-carrier protein] (n-C10:1) + H+ + Malonyl-[acyl-carrier protein] → 3-oxo-cis-dodec-5-enoyl-[acyl-carrier protein] + Acyl carrier protein + CO2 in the cytosol. 3-oxoacyl-[acyl-carrier-protein] synthase (n-C12:1) (EC 2.3.1.41), encoded by WP_010676901.1.
- 3-oxo-cis-dodec-5-enoyl-[acyl-carrier protein] + H+ + NADPH → (R)-3-hydroxy-cis-dodec-5-enoyl-[acyl-carrier protein] + NADP+ in the cytosol. 3-oxoacyl-[acyl-carrier-protein] reductase (n-C12:1) (EC 1.1.1.100), encoded by WP_010281227.1 or WP_010282131.1 or WP_010282288.1 or WP_010676988.1 or WP_042341960.1.
- (R)-3-hydroxy-cis-dodec-5-enoyl-[acyl-carrier protein] → H2O + Trans-3-cis-5-dodecenoyl-[acyl-carrier protein] in the cytosol. 3-hydroxyacyl-[acyl-carrier-protein] dehydratase (n-C12:1) (EC 4.2.1.61), no gene assigned.
- H+ + NADH + Trans-3-cis-5-dodecenoyl-[acyl-carrier protein] → Cis-dodec-5-enoyl-[acyl-carrier protein] (n-C12:1) + NAD+ in the cytosol. Enoyl-[acyl-carrier-protein] reductase (NADH) (n-C12:1) (EC 1.3.1.9), encoded by WP_010282816.1.
- Cis-dodec-5-enoyl-[acyl-carrier protein] (n-C12:1) + H+ + Malonyl-[acyl-carrier protein] → 3-oxo-cis-myristol-7-eoyl-[acyl-carrier protein] + Acyl carrier protein + CO2 in the cytosol. 3-oxoacyl-[acyl-carrier-protein] synthase (n-C14:1) (EC 2.3.1.41), encoded by WP_010676901.1.
- 3-oxo-cis-myristol-7-eoyl-[acyl-carrier protein] + H+ + NADPH → (R)-3-hydroxy-cis-myristol-7-eoyl-[acyl-carrier protein] + NADP+ in the cytosol. 3-oxoacyl-[acyl-carrier-protein] reductase (n-C14:1) (EC 1.1.1.100), encoded by WP_010281227.1 or WP_010282131.1 or WP_010282288.1 or WP_010676988.1 or WP_042341960.1.
- (R)-3-hydroxy-cis-myristol-7-eoyl-[acyl-carrier protein] → H2O + Trans-3-cis-7-myristoleoyl-[acyl-carrier protein] in the cytosol. 3-hydroxyacyl-[acyl-carrier-protein] dehydratase (n-C14:1) (EC 4.2.1.61), no gene assigned.
- H+ + NADH + Trans-3-cis-7-myristoleoyl-[acyl-carrier protein] → NAD+ + Cis-tetradec-7-enoyl-[acyl-carrier protein] (n-C14:1) in the cytosol. Enoyl-[acyl-carrier-protein] reductase (NADH) (n-C14:1) (EC 1.3.1.9), encoded by WP_010282816.1.
- H+ + Malonyl-[acyl-carrier protein] + Cis-tetradec-7-enoyl-[acyl-carrier protein] (n-C14:1) → 3-oxo-cis-palm-9-eoyl-[acyl-carrier protein] + Acyl carrier protein + CO2 in the cytosol. 3-oxoacyl-[acyl-carrier-protein] synthase (n-C16:1) (EC 2.3.1.41), encoded by WP_010676901.1.
- 3-oxo-cis-palm-9-eoyl-[acyl-carrier protein] + H+ + NADPH → (R)-3-hydroxy-cis-palm-9-eoyl-[acyl-carrier protein] + NADP+ in the cytosol. 3-oxoacyl-[acyl-carrier-protein] reductase (n-C16:1) (EC 1.1.1.100), encoded by WP_010281227.1 or WP_010282131.1 or WP_010282288.1 or WP_010676988.1 or WP_042341960.1.
- (R)-3-hydroxy-cis-palm-9-eoyl-[acyl-carrier protein] → H2O + Trans-3-cis-9-palmitoleoyl-[acyl-carrier protein] in the cytosol. 3-hydroxyacyl-[acyl-carrier-protein] dehydratase (n-C16:1) (EC 4.2.1.61), no gene assigned.
- H+ + NADH + Trans-3-cis-9-palmitoleoyl-[acyl-carrier protein] → Cis-hexadec-9-enoyl-[acyl-carrier protein] (n-C16:1) + NAD+ in the cytosol. Enoyl-[acyl-carrier-protein] reductase (NADH) (n-C16:1) (EC 1.3.1.9), encoded by WP_010282816.1.
- H+ + Cis-hexadec-9-enoyl-[acyl-carrier protein] (n-C16:1) + Malonyl-[acyl-carrier protein] → 3-oxo-cis-vacc-11-enoyl-[acyl-carrier protein] + Acyl carrier protein + CO2 in the cytosol. 3-oxoacyl-[acyl-carrier-protein] synthase (n-C18:1) (EC 2.3.1.179), encoded by WP_010676901.1.
- 3-oxo-cis-vacc-11-enoyl-[acyl-carrier protein] + H+ + NADPH → (R)-3-hydroxy-cis-vacc-11-enoyl-[acyl-carrier protein] + NADP+ in the cytosol. 3-oxoacyl-[acyl-carrier-protein] reductase (n-C18:1) (EC 1.1.1.100), encoded by WP_010281227.1 or WP_010282131.1 or WP_010282288.1 or WP_010676988.1 or WP_042341960.1.
- (R)-3-hydroxy-cis-vacc-11-enoyl-[acyl-carrier protein] → H2O + Trans-3-cis-11-vacceoyl-[acyl-carrier protein] in the cytosol. 3-hydroxyacyl-[acyl-carrier-protein] dehydratase (n-C18:1) (EC 4.2.1.61), no gene assigned.
- H+ + NADH + Trans-3-cis-11-vacceoyl-[acyl-carrier protein] → NAD+ + Cis-octadec-11-enoyl-[acyl-carrier protein] (n-C18:1) in the cytosol. Enoyl-[acyl-carrier-protein] reductase (NADH) (n-C18:1) (EC 1.3.1.9), encoded by WP_010282816.1.
- 2 D-Alanine + ATP ⇌ ADP + D-Alanyl-D-alanine + H+ + Phosphate in the cytosol. D-alanine-D-alanine ligase (reversible) (EC 6.3.2.4), encoded by WP_010284666.1 or WP_010677328.1.
- D-Alanyl-D-alanine + ATP + UDP-N-acetylmuramoyl-L-alanyl-D-gamma-glutamyl-meso-2,6-diaminopimelate → ADP + H+ + Phosphate + UDP-N-acetylmuramoyl-L-alanyl-D-glutamyl-meso-2,6-diaminopimeloyl-D-alanyl-D-alanine in the cytosol. UDP-N-acetylmuramoyl-L-alanyl-D-glutamyl-meso-2,6-diaminopimeloyl-D-alanyl-D-alanine synthetase (EC 6.3.2.10), encoded by WP_010284663.1.
- Undecaprenyl phosphate + UDP-N-acetylmuramoyl-L-alanyl-D-glutamyl-meso-2,6-diaminopimeloyl-D-alanyl-D-alanine → Undecaprenyl-diphospho-N-acetylmuramoyl-L-alanyl-D-glutamyl-meso-2,6-diaminopimeloyl-D-alanyl-D-alanine + UMP in the cytosol. Phospho-N-acetylmuramoyl-pentapeptide-transferase (meso-2,6-diaminopimelate) (EC 2.7.8.13), encoded by WP_010282667.1.
- UDP-N-acetyl-D-glucosamine + Undecaprenyl-diphospho-N-acetylmuramoyl-L-alanyl-D-glutamyl-meso-2,6-diaminopimeloyl-D-alanyl-D-alanine → H+ + Undecaprenyl-diphospho-N-acetylmuramoyl-(N-acetylglucosamine)-L-ala-D-glu-meso-2,6-diaminopimeloyl-D-ala-D-ala + UDP in the cytosol. UDP-N-acetylglucosamine-N-acetylmuramyl-(pentapeptide)pyrophosphoryl-undecaprenol N-acetylglucosamine transferase (EC 2.4.1.227), encoded by WP_010282661.1.
- Undecaprenyl-diphospho-N-acetylmuramoyl-(N-acetylglucosamine)-L-ala-D-glu-meso-2,6-diaminopimeloyl-D-ala-D-ala [cytosol] ⇌ Undecaprenyl-diphospho-N-acetylmuramoyl-(N-acetylglucosamine)-L-ala-D-glu-meso-2,6-diaminopimeloyl-D-ala-D-ala [extracellular space]. PBP substrate translocator, encoded by WP_010282650.1.
- Two linked disacharide pentapeptide murein units (uncrosslinked, middle of chain) + Undecaprenyl-diphospho-N-acetylmuramoyl-(N-acetylglucosamine)-L-ala-D-glu-meso-2,6-diaminopimeloyl-D-ala-D-ala → H+ + Three linked disacharide pentapeptide murein units (uncrosslinked, middle of chain) + Undecaprenyl diphosphate in the extracellular space. Murein polymerizing transglycosylase 2 (three linked units), encoded by WP_010283576.1.
- Three linked disacharide pentapeptide murein units (uncrosslinked, middle of chain) → 2 D-Alanine + Three disacharide linked murein units (pentapeptide crosslinked tetrapeptide (A2pm->D-ala) tetrapeptide corsslinked tetrapeptide (A2pm->D-ala)) (middle of chain) in the extracellular space. Murein crosslinking transpeptidase 1A:(A2pm->D-ala) (periplasm), encoded by WP_010283576.1.
- H2O + Three disacharide linked murein units (pentapeptide crosslinked tetrapeptide (A2pm->D-ala) tetrapeptide corsslinked tetrapeptide (A2pm->D-ala)) (middle of chain) → D-Alanine + Three disacharide linked murein units (tetrapeptide crosslinked tetrapeptide (A2pm->D-ala) & tetrapeptide corsslinked tetrapeptide (A2pm->D-ala)) (middle of chain) in the extracellular space. Murein D,D-carboxypeptidase (murein5px4px4p) (periplasm) (EC 3.4.16.4), encoded by WP_010284386.1.
- 2 Undecaprenyl-diphospho-N-acetylmuramoyl-(N-acetylglucosamine)-L-ala-D-glu-meso-2,6-diaminopimeloyl-D-ala-D-ala → 2 H+ + Two linked disacharide pentapeptide murein units (uncrosslinked, middle of chain) + 2 Undecaprenyl diphosphate in the extracellular space. Murein polymerizing transglycosylase, encoded by WP_010283576.1.
- Two linked disacharide pentapeptide murein units (uncrosslinked, middle of chain) → D-Alanine + Two disacharide linked murein units, pentapeptide crosslinked tetrapeptide (A2pm->D-ala) (middle of chain) in the extracellular space. Murein crosslinking transpeptidase 1A:(A2pm->D-ala) (periplasm), encoded by WP_010283576.1.
- H2O + Two disacharide linked murein units, pentapeptide crosslinked tetrapeptide (A2pm->D-ala) (middle of chain) → D-Alanine + Two disacharide linked murein units, tetrapeptide corsslinked tetrapeptide (A2pm->D-ala) (middle of chain) in the extracellular space. Murein D,D-carboxypeptidase (murein5px4p) (periplasm) (EC 3.4.16.4), encoded by WP_010284386.1.
- Two linked disacharide pentapeptide murein units (uncrosslinked, middle of chain) → D-Alanyl-D-alanine + Two disacharide linked murein units, pentapeptide corsslinked tripeptide (A2pm->A2pm) (middle of chain) in the extracellular space. Murein crosslinking transpeptidase 1B:(A2pm->A2pm) (periplasm), encoded by WP_010283576.1.
- H2O + Two linked disacharide pentapeptide murein units (uncrosslinked, middle of chain) → D-Alanine + Two linked disacharide pentapeptide and tetrapeptide murein units (uncrosslinked, middle of chain) in the extracellular space. Murein D,D-carboxypeptidase (murein5p5p) (periplasm) (EC 3.4.16.4), encoded by WP_010284386.1.
- H2O + Two linked disacharide pentapeptide and tetrapeptide murein units (uncrosslinked, middle of chain) → D-Alanine + Two linked disacharide tetrapeptide murein units (uncrosslinked, middle of chain) in the extracellular space. Murein D,D-carboxypeptidase (murein5p4p) (periplasm) (EC 3.4.16.4), encoded by WP_010284386.1.
- ATP [cytosol] + CoA [cytosol] + Decanoate (n-C10:0) [periplasm] + H+ [periplasm] → AMP [cytosol] + Decanoyl-CoA (n-C10:0CoA) [cytosol] + H+ [cytosol] + Diphosphate [cytosol]. Fatty-acid-CoA ligase (decanoate transport via vectoral Co-A coupling), encoded by WP_010283540.1 or WP_010676986.1.
- ATP [cytosol] + CoA [cytosol] + Dodecanoate (n-C12:0) [periplasm] + H+ [periplasm] → AMP [cytosol] + Dodecanoyl-CoA (n-C12:0CoA) [cytosol] + H+ [cytosol] + Diphosphate [cytosol]. Fatty-acid-CoA ligase (dodecanoate transport via vectoral Co-A coupling), encoded by WP_010283540.1 or WP_010676986.1.
- ATP [cytosol] + CoA [cytosol] + H+ [periplasm] + Tetradecanoate (n-C14:0) [periplasm] → AMP [cytosol] + H+ [cytosol] + Diphosphate [cytosol] + Tetradecanoyl-CoA (n-C14:0CoA) [cytosol]. Fatty-acid-CoA ligase (tetradecanoate transport via vectoral Co-A coupling), encoded by WP_010283540.1 or WP_010676986.1.
- H2O + Tetradecanoyl-CoA (n-C14:0CoA) → CoA + H+ + Tetradecanoate (n-C14:0) in the cytosol. Fatty-acid-CoA thioesterase (tetradecanoate) (EC 3.1.2.2), encoded by WP_010282966.1.
- ATP [cytosol] + CoA [cytosol] + H+ [periplasm] + Tetradecenoate (n-C14:1) [periplasm] → AMP [cytosol] + H+ [cytosol] + Diphosphate [cytosol] + Tetradecenoyl-CoA (n-C14:1CoA) [cytosol]. Fatty-acid-CoA ligase (tetradecenoate transport via vectoral Co-A coupling), encoded by WP_010283540.1 or WP_010676986.1.
- ATP [cytosol] + CoA [cytosol] + H+ [periplasm] + Hexadecanoate (n-C16:0) [periplasm] → AMP [cytosol] + H+ [cytosol] + Palmitoyl-CoA (n-C16:0CoA) [cytosol] + Diphosphate [cytosol]. Fatty-acid-CoA ligase (hexadecanoate transport via vectoral Co-A coupling), encoded by WP_010283540.1 or WP_010676986.1.
- H2O + Palmitoyl-CoA (n-C16:0CoA) → CoA + H+ + Hexadecanoate (n-C16:0) in the cytosol. Fatty-acid-CoA thioesterase (hexadecanoate) (EC 3.1.2.22), encoded by WP_010282966.1.
- ATP [cytosol] + CoA [cytosol] + H+ [periplasm] + Hexadecenoate (n-C16:1) [periplasm] → AMP [cytosol] + H+ [cytosol] + Hexadecenoyl-CoA (n-C16:1CoA) [cytosol] + Diphosphate [cytosol]. Fatty-acid-CoA ligase (hexadecenoate transport via vectoral Co-A coupling), encoded by WP_010283540.1 or WP_010676986.1.
- H2O + Hexadecenoyl-CoA (n-C16:1CoA) → CoA + H+ + Hexadecenoate (n-C16:1) in the cytosol. Fatty-acid-CoA thioesterase (hexadecenoate), encoded by WP_010282966.1.
- ATP [cytosol] + CoA [cytosol] + H+ [periplasm] + Octadecanoate (n-C18:0) [periplasm] → AMP [cytosol] + H+ [cytosol] + Diphosphate [cytosol] + Stearoyl-CoA (n-C18:0CoA) [cytosol]. Fatty-acid-CoA ligase (octadecanoate transport via vectoral Co-A coupling), encoded by WP_010283540.1 or WP_010676986.1.
- ATP [cytosol] + CoA [cytosol] + H+ [periplasm] + Octadecenoate (n-C18:1) [periplasm] → AMP [cytosol] + H+ [cytosol] + Octadecenoyl-CoA (n-C18:1CoA) [cytosol] + Diphosphate [cytosol]. Fatty-acid-CoA ligase (octadecenoate transport via vectoral Co-A coupling), encoded by WP_010283540.1 or WP_010676986.1.
- ATP [cytosol] + CoA [cytosol] + H+ [periplasm] + Hexanoate (n-C6:0) [periplasm] → AMP [cytosol] + H+ [cytosol] + Hexanoyl-CoA (n-C6:0CoA) [cytosol] + Diphosphate [cytosol]. Fatty-acid-CoA ligase (hexanoate transport via vectoral Co-A coupling), encoded by WP_010283540.1 or WP_010676986.1.
- ATP [cytosol] + CoA [cytosol] + H+ [periplasm] + Octanoate (n-C8:0) [periplasm] → AMP [cytosol] + H+ [cytosol] + Octanoyl-CoA (n-C8:0CoA) [cytosol] + Diphosphate [cytosol]. Fatty-acid-CoA ligase (octanoate transport via vectoral Co-A coupling), encoded by WP_010283540.1 or WP_010676986.1.
- Acetyl-CoA + D-Glucosamine 1-phosphate → N-Acetyl-D-glucosamine 1-phosphate + CoA + H+ in the cytosol. Glucosamine-1-phosphate N-acetyltransferase (EC 2.3.1.157), encoded by WP_010282118.1 or WP_010285382.1.
- N-Acetyl-D-glucosamine 1-phosphate + H+ + UTP → Diphosphate + UDP-N-acetyl-D-glucosamine in the cytosol. UDP-N-acetylglucosamine diphosphorylase (EC 2.7.7.23), encoded by WP_010282118.1 or WP_010285382.1.
- Phosphoenolpyruvate + UDP-N-acetyl-D-glucosamine → Phosphate + UDP-N-acetyl-3-O-(1-carboxyvinyl)-D-glucosamine in the cytosol. UDP-N-acetylglucosamine 1-carboxyvinyltransferase (EC 2.5.1.7), encoded by WP_010677174.1 or WP_010677222.1.
- H+ + NADPH + UDP-N-acetyl-3-O-(1-carboxyvinyl)-D-glucosamine → NADP+ + UDP-N-acetylmuramate in the cytosol. UDP-N-acetylenolpyruvoylglucosamine reductase (EC 1.3.1.98), encoded by WP_010282659.1.
- L-Alanine + ATP + UDP-N-acetylmuramate → ADP + H+ + Phosphate + UDP-N-acetylmuramoyl-L-alanine in the cytosol. UDP-N-acetylmuramoyl-L-alanine synthetase (EC 6.3.2.8), encoded by WP_010678456.1.
- ATP + D-Glutamate + UDP-N-acetylmuramoyl-L-alanine → ADP + H+ + Phosphate + UDP-N-acetylmuramoyl-L-alanyl-D-glutamate in the cytosol. UDP-N-acetylmuramoyl-L-alanyl-D-glutamate synthetase (EC 6.3.2.9), encoded by WP_010282665.1.
- Meso-2,6-Diaminoheptanedioate + ATP + UDP-N-acetylmuramoyl-L-alanyl-D-glutamate → ADP + H+ + Phosphate + UDP-N-acetylmuramoyl-L-alanyl-D-gamma-glutamyl-meso-2,6-diaminopimelate in the cytosol. UDP-N-acetylmuramoyl-L-alanyl-D-glutamyl-meso-2,6-diaminopimelate synthetase (EC 6.3.2.13), encoded by WP_010282673.1 or WP_010677327.1.
- CTP + D-Glucose 1-phosphate + H+ ⇌ Diphosphate + CDP-glucose in the cytosol. Alpha-D-glucose cytidylyltransferase (EC 2.7.7.33), no gene assigned.
- CDP-glucose → H2O + CDP-4-dehydro-6-deoxy-D-glucose in the cytosol. CDP glucose 4 6 dehydratase (EC 4.2.1.45), no gene assigned.
- H+ + NADH + CDP-4-dehydro-6-deoxy-D-glucose → H2O + NAD+ + CDP-4-dehydro-3-6-dideoxy-D-glucose in the cytosol. CDP 4 dehydro 6 deoxyglucose reductase, no gene assigned.
- H+ + NADH + CDP-4-dehydro-3-6-dideoxy-D-glucose → NAD+ + CDP-abequose in the cytosol. CDP abequose synthase, no gene assigned.
- DTTP + D-Glucose 1-phosphate + H+ → DTDPglucose + Diphosphate in the cytosol. Glucose-1-phosphate thymidylyltransferase (EC 2.7.7.24), encoded by WP_010676906.1.
- DTDPglucose → DTDP-4-dehydro-6-deoxy-D-glucose + H2O in the cytosol. DTDPglucose 4,6-dehydratase (EC 4.2.1.46), encoded by WP_010285535.1 or WP_010676904.1.
- DTDP-4-dehydro-6-deoxy-D-glucose → DTDP-4-dehydro-6-deoxy-L-mannose in the cytosol. DTDP-4-dehydrorhamnose 3,5-epimerase (EC 5.1.3.13), no gene assigned.
- DTDP-4-dehydro-6-deoxy-L-mannose + H+ + NADPH → DTDP-L-rhamnose + NADP+ in the cytosol. DTDP-4-dehydrorhamnose reductase (EC 1.1.1.133), no gene assigned.
- D-Glucose 1-phosphate + H+ + UTP → Diphosphate + UDPglucose in the cytosol. UTP-glucose-1-phosphate uridylyltransferase (irreversible) (EC 2.7.7.9), encoded by WP_010676950.1 or WP_010677049.1 or WP_010678085.1.
- H2O + 2 NAD+ + UDPglucose → 3 H+ + 2 NADH + UDP-D-glucuronate in the cytosol. UDPglucose 6-dehydrogenase (EC 1.1.1.22), encoded by WP_010283352.1 or WP_010677514.1.
- D-Fructose 6-phosphate + L-Glutamine → D-Glucosamine 6-phosphate + L-Glutamate in the cytosol. Glutamine-fructose-6-phosphate transaminase (EC 2.6.1.16), encoded by WP_010281151.1 or WP_010284907.1.
- D-Glucosamine 1-phosphate ⇌ D-Glucosamine 6-phosphate in the cytosol. Phosphoglucosamine mutase (EC 5.4.2.10), encoded by WP_010284909.1.
- D-Glutamate ⇌ L-Glutamate in the cytosol. Glutamate racemase (EC 5.1.1.3), encoded by WP_010678340.1.
- GDP + H+ + D-Mannose 1-phosphate → GDP-D-mannose + Phosphate in the cytosol. Mannose-1-phosphate guanylyltransferase (GDP) (EC 2.7.7.22), encoded by WP_010676902.1.
- H2O + Two linked disacharide pentapeptide and tripeptide murein units (uncrosslinked, middle of chain) → D-Alanine + Two linked disacharide tetrapeptide and tripeptide murein units (uncrosslinked, middle of chain) in the extracellular space. Murein D,D-carboxypeptidase (murein5p3p) (periplasm) (EC 3.4.16.4), encoded by WP_010284386.1.
- H2O + 1D-myo-Inositol 1-phosphate → Myo-Inositol + Phosphate in the cytosol. Myo-inositol 1-phosphatase (EC 3.1.3.25), encoded by WP_010282804.1.
- Acetyl-CoA + Undecaprenyl diphosphate galactose-rhamnose-mannose-abequose → CoA + Undecaprenyl diphosphate galactose-rhamnose-mannose-abequose-acetyl in the cytosol. O-antigen Acetyl-Transferase, no gene assigned.
- H2O + Undecaprenyl diphosphate → H+ + Phosphate + Undecaprenyl phosphate in the cytosol. Undecaprenyl-diphosphatase, encoded by WP_010281781.1 or WP_010284738.1.

Subsystem: Cell Envelope Biosynthesis